L-selenocysteine biosynthesis I (bacteria) in an organism or community that the file does not name
Subsystem of Generated by homology with MetaCyc database (JunGeng/Microbiota-D3), a genome-scale metabolic model of an organism or community that the file does not name. It holds 3 reactions and 3 genes.

- ATP + selenide + H2O → AMP + phosphate + selenophosphate in the system. selenide, water dikinase;selenophosphate synthetase (EC 2.7.9.3), encoded by WP_082210543.1.
- L-seryl-SEC-tRNAs + selenophosphate → Charged-SEC-tRNAs + phosphate in the system. selenocysteine synthase (EC 2.9.1.1), encoded by WP_004607319.1.
- ATP + L-serine + ALA-tRNAs → AMP + L-seryl-SEC-tRNAs + diphosphate in the system. seryl-tRNAsec synthetase;L-serine:tRNASec ligase (AMP-forming) (EC 6.1.1.11), encoded by WP_004607096.1.

Genes: WP_082210543.1, WP_004607096.1, WP_004607319.1